P_copri_DSM18205 (cumbof/muODE): glyoxylate assimilation
Organism: an organism or community that the file does not name
5 reactions and 4 genes.

1. carbonate hydro-lyase (carbon-dioxide-forming) (rxn00102_c0), EC 4.2.1.1
   H+ + H2CO3 <=> H2O + CO2  (cytosol)
   Genes: NZ_GG662010_1_145

2. 3-Hydroxypropionyl-CoA hydro-lyase (rxn02181_c0), EC 4.2.1.116
   3-Hydroxypropanoyl-CoA <=> H2O + Acrylyl-CoA  (cytosol)
   Genes: NZ_GG662010_1_111

3. Acetyl-CoA carbon-dioxide ligase (rxn05321_c0), EC 2.1.3.15
   Acetyl-CoA + carboxybiotin => Malonyl-CoA + BIOT  (cytosol)
   Genes: NZ_GG662012_1_183

4. biotin-carboxyl-carrier-protein:carbon-dioxide ligase (ADP-forming) (rxn06672_c0), EC 6.3.4.14
   ATP + H2CO3 + Holo-[carboxylase] => Phosphate + H+ + ADP + Carboxybiotin-carboxyl-carrier protein  (cytosol)
   Genes: NZ_GG662012_1_182

5. Acetyl-CoA:carbon-dioxide ligase (ADP-forming) (rxn06673_c0), EC 2.1.3.15
   Acetyl-CoA + Carboxybiotin-carboxyl-carrier protein => Malonyl-CoA + Holo-[carboxylase]  (cytosol)
   Genes: NZ_GG662012_1_183

Genes: NZ_GG662010_1_145, NZ_GG662010_1_111, NZ_GG662012_1_183, NZ_GG662012_1_182